One subsystem of bin_006 (David-Lee86/min-com-choc), a genome-scale metabolic model of an organism or community that the file does not name: 4 reactions and 3 genes.

reaction | equation | compartment | EC | gene rule | PMID
Superoxide:superoxide oxidoreductase | 2 superoxide + 2 H+ → hydrogen peroxide + dioxygen | cytosol | - | bin_006_contig59_101254_101871_+ | -
hydrogen-peroxide:hydrogen-peroxide oxidoreductase | 2 hydrogen peroxide → 2 H2O + dioxygen | cytosol | - | (bin_006_contig17_10125_10808_-) or (bin_006_contig17_10751_11593_-) | -
Fenton reaction | hydrogen peroxide + Fe2+ → hydroxyl radical + OH- + Fe3+ | cytosol | - | - | -
Glutathione:hydrogen-peroxide oxidoreductase | 2 glutathione + hydrogen peroxide → glutathione disulfide + 2 H2O | cytosol | - | - | -

Subsystem: reactive oxygen species degradation